One subsystem of BV (cumbof/muODE), a genome-scale metabolic model of an organism or community that the file does not name: 13 reactions and 7 genes.

1. Pyridoxamine-5'-phosphate:oxygen oxidoreductase (deaminating), EC 1.4.3.5
   H2O + O2 + Pyridoxamine phosphate → NH3 + H2O2 + Pyridoxal phosphate  (cytosol)

2. pyridoxine 5'-phosphate oxidase (anaerboic, EC 1.4.3.5
   NAD + Pyridoxine phosphate ⇌ H+ + NADH + Pyridoxal phosphate  (cytosol)

3. Pyridoxamine:oxygen oxidoreductase (deaminating), EC 1.4.3.5
   H2O + O2 + PM → NH3 + H2O2 + Pyridoxal  (cytosol)

4. Pyridoxine:oxygen oxidoreductase (deaminating), EC 1.4.3.5
   O2 + Pyridoxol → H2O2 + Pyridoxal  (cytosol)

5. D-erythrose 4-phosphate:NAD+ oxidoreductase, EC 1.2.1.72
   H2O + NAD + D-Erythrose4-phosphate ⇌ 2 H+ + NADH + 4-Phosphoerythronate  (cytosol)
   Genes: CP000139_1_3612

6. 4-phospho-D-erythronate:NAD+ 2-oxidoreductase, EC 1.1.1.290
   NAD + 4-Phosphoerythronate ⇌ H+ + NADH + 2-Oxo-3-hydroxy-4-phosphobutanoate  (cytosol)
   Genes: CP000139_1_1073

7. O-Phospho-4-hydroxy-L-threonine:2-oxoglutarate aminotransferase, EC 2.6.1.52
   2-Oxoglutarate + 4-(Phosphonooxy)-threonine ⇌ L-Glutamate + 2-Oxo-3-hydroxy-4-phosphobutanoate  (cytosol)
   Genes: CP000139_1_3274

8. 3-Phosphoserine:2-oxoglutarate aminotransferase, EC 2.6.1.52
   2-Oxoglutarate + phosphoserine ⇌ L-Glutamate + 3-Phosphonooxypyruvate  (cytosol)
   Genes: CP000139_1_3274

9. 1-Deoxy-D-xylulose-5-phosphate pyruvate-lyase (carboxylating), EC 2.2.1.7
   Pyruvate + H+ + Glyceraldehyde3-phosphate → CO2 + 1-deoxy-D-xylulose5-phosphate  (cytosol)
   Genes: CP000139_1_1794 or CP000139_1_3122

10. pyridoxine 5'-phosphate synthase, EC 2.6.99.2
   1-deoxy-D-xylulose5-phosphate + 3-Amino-2-oxopropyl phosphate → H+ + 2 H2O + Phosphate + Pyridoxine phosphate  (cytosol)
   Genes: CP000139_1_491

11. Pyridoxine 5-phosphate:oxygen oxidoreductase (deaminating), EC 1.4.3.5
   O2 + Pyridoxine phosphate → H2O2 + Pyridoxal phosphate  (cytosol)

12. NAD-dependent threonine 4-phosphate dehydrogenase, EC 1.1.1.262
   NAD + 4-(Phosphonooxy)-threonine ⇌ H+ + NADH + 2-Amino-3-oxo-4-phosphonooxybutyrate  (cytosol)
   Genes: CP000139_1_2628

13. 4-(phosphonooxy)threonine:NAD oxidoreductase, EC 1.1.1.262
   NAD + 4-(Phosphonooxy)-threonine → CO2 + NADH + 3-Amino-2-oxopropyl phosphate  (cytosol)
   Genes: CP000139_1_2628

Subsystem: pyridoxal 5'-phosphate biosynthesis I